Vitamin B6 metabolism in Bacteroides ovatus ATCC 8483
Subsystem of . (ModelSEED/MicrobiomeNotebooks), a genome-scale metabolic model of Bacteroides ovatus ATCC 8483. It holds 10 reactions and 8 genes.
The model file names no subsystems; reactions are grouped by the subsystem or pathway that their identifiers have in BiGG, VMH, KEGG or MetaCyc, so a group may be only a fragment of its pathway.

1. pyridoxine 5'-phosphate synthase, EC 2.6.99.2
   1-deoxy-D-xylulose5-phosphate + 3-Amino-2-oxopropyl phosphate => 2 H2O + Phosphate + H+ + Pyridoxine phosphate  (cytosol)
   Genes: EMALNL_09115 or EMALNL_11100

2. Pyridoxine 5-phosphate:oxygen oxidoreductase (deaminating), EC 1.4.3.5
   O2 + Pyridoxine phosphate => Pyridoxal phosphate + H2O2  (cytosol)
   Genes: EMALNL_22295

3. NAD-dependent threonine 4-phosphate dehydrogenase, EC 1.1.1.262
   NAD + 4-(Phosphonooxy)-threonine <=> NADH + H+ + 2-Amino-3-oxo-4-phosphonooxybutyrate  (cytosol)
   Genes: EMALNL_12080

4. 4-phospho-D-erythronate:NAD+ 2-oxidoreductase, EC 1.1.1.290
   NAD + 4-Phosphoerythronate <=> NADH + H+ + 2-Oxo-3-hydroxy-4-phosphobutanoate  (cytosol)
   Genes: EMALNL_06400

5. O-Phospho-4-hydroxy-L-threonine:2-oxoglutarate aminotransferase, EC 2.6.1.52
   2-Oxoglutarate + 4-(Phosphonooxy)-threonine <=> L-Glutamate + 2-Oxo-3-hydroxy-4-phosphobutanoate  (cytosol)
   Genes: EMALNL_16515

6. ATP:pyridoxal 5'-phosphotransferase, EC 2.7.1.35
   ATP + Pyridoxal => ADP + Pyridoxal phosphate + H+  (cytosol)
   Genes: EMALNL_12335

7. O-Phospho-4-hydroxy-L-threonine phospho-lyase (adding water), EC 4.2.3.1
   H2O + 4-(Phosphonooxy)-threonine => Phosphate + 4-Hydroxy-L-threonine  (cytosol)
   Genes: EMALNL_00825

8. ATP:pyridoxine 5'-phosphotransferase, EC 2.7.1.-, 2.7.1.35
   ATP + Pyridoxol => ADP + H+ + Pyridoxine phosphate  (cytosol)
   Genes: EMALNL_12335

9. ATP:pyridoxal 5'-phosphotransferase, EC 2.7.1.35
   ATP + PM => ADP + H+ + Pyridoxamine phosphate  (cytosol)
   Genes: EMALNL_12335

10. Pyridoxamine-5'-phosphate:oxygen oxidoreductase (deaminating), EC 1.4.3.5
   H2O + O2 + Pyridoxamine phosphate => NH3 + Pyridoxal phosphate + H2O2  (cytosol)
   Genes: EMALNL_22295